One subsystem of blankName (saracardoso/Metabolic_Models), a genome-scale metabolic model of Homo sapiens: 4034 reactions and 586 genes (part 16 of 22).

2852. Transport for Beta-Hydroxy-Beta-Methylbutyrate
   beta-hydroxy-beta-methylbutyrate [cytosol] <=> beta-hydroxy-beta-methylbutyrate [extracellular]

2853. Transport of 6-Trans-Leukotriene B4, Active Transport
   6-trans-LTB4 [cytosol] + ATP [cytosol] + H2O [cytosol] => ADP [cytosol] + H+ [cytosol] + Pi [cytosol] + 6-trans-LTB4 [extracellular]
   Evidence: PMID 7966417

2854. Transport of Cis, Cis-11, 14-Eicosadienoyl Coenzyme A, Active Transport
   ATP [cytosol] + H2O [cytosol] + Cis,Cis-11,14-Eicosadienoic Acid [cytosol] => ADP [cytosol] + H+ [cytosol] + Pi [cytosol] + Cis,Cis-11,14-Eicosadienoic Acid [extracellular]
   Evidence: PMID 24653705, 9831619, 5555776, 23104810

2855. Transport of Cis, Cis-11, 14-Eicosadienoyl Coenzyme A, Diffusion
   Cis,Cis-11,14-Eicosadienoic Acid [cytosol] => Cis,Cis-11,14-Eicosadienoic Acid [extracellular] Closed in the default model.

2856. Transport of Androsterone Sulfate
   androsterone sulfate [cytosol] <=> androsterone sulfate [extracellular]
   Evidence: PMID 20649839, 16317684

2857. Transport of 5, 12, 20-Trihete, Active Transport
   5,12,20-TriHETE [cytosol] + ATP [cytosol] + H2O [cytosol] => ADP [cytosol] + H+ [cytosol] + Pi [cytosol] + 5,12,20-TriHETE [extracellular]
   Evidence: PMID 7966417 Closed in the default model.

2858. Transport of Leukotriene B5, Active Transport
   ATP [cytosol] + H2O [cytosol] + leukotriene B5 [cytosol] => ADP [cytosol] + H+ [cytosol] + Pi [cytosol] + leukotriene B5 [extracellular]
   Evidence: PMID 7966417

2859. Intracellular Transport of Cortisone
   cortisone [endoplasmic reticulum] => cortisone [cytosol]
   Evidence: PMID 20649839, 16317684 Closed in the default model.

2860. Extracellular Transport of Cortisone
   cortisone [cytosol] <=> cortisone [extracellular]
   Evidence: PMID 20649839, 16317684

2861. Transport of Dodecanedioic Acid by FATP
   ATP [cytosol] + H2O [cytosol] + Dodecanedioic Acid [cytosol] => ADP [cytosol] + H+ [cytosol] + Pi [cytosol] + Dodecanedioic Acid [extracellular]
   Evidence: PMID 24653705, 9831619, 5555776, 23104810 Closed in the default model.

2862. Transport of Dodecanedioic Acid by Diffusion
   Dodecanedioic Acid [cytosol] <=> Dodecanedioic Acid [extracellular]

2863. Transport of N-Formimidoyl-L-Glutamate
   N-formimino-L-glutamate [cytosol] => N-formimino-L-glutamate [extracellular] Closed in the default model.

2864. Transport of Galactitol
   galactitol [cytosol] <=> galactitol [extracellular]
   Rhea 33146, 33143

2865. Transport of Glycerol-2-Phosphate
   2 H+ [cytosol] + Glycerol 2-Phosphate [cytosol] => 2 H+ [extracellular] + Glycerol 2-Phosphate [extracellular] Closed in the default model.

2866. Transport of Methylmalonate, Antiport with Phsophate
   methylmalonate [cytosol] + Pi [extracellular] => Pi [cytosol] + methylmalonate [extracellular]
   Evidence: PMID 18213522 Closed in the default model.

2867. Transport of Hexadecanediocacid by FATP
   ATP [cytosol] + H2O [cytosol] + Hexadecanediocacid [cytosol] => ADP [cytosol] + H+ [cytosol] + Pi [cytosol] + Hexadecanediocacid [extracellular]
   Evidence: PMID 24653705, 9831619, 5555776, 23104810 Closed in the default model.

2868. Transport of Hexadecanediocacid by Diffusion
   Hexadecanediocacid [cytosol] <=> Hexadecanediocacid [extracellular]
   Evidence: PMID 10331655, 11478366

2869. Transport of Homogentisate
   homogentisate [cytosol] <=> homogentisate [extracellular]

2870. Transport of Homocitrulline
   Homocitrulline [cytosol] <=> Homocitrulline [extracellular]

2871. 3- (3-Hydroxyphenyl)Propionate Transport via Proton Symport, Reversible into Caco 2 Cells
   H+ [extracellular] + 3-(3-Hydroxy-Phenyl)Propionate [extracellular] <=> H+ [cytosol] + 3-(3-Hydroxy-Phenyl)Propionate [cytosol]
   Evidence: PMID 15479001, 12663291, 12739169
   MetaNetX MNXR100696

2872. Transport of Hexanoate, Peroxisome
   hexanoyl-CoA [peroxisome] => hexanoyl-CoA [cytosol] Closed in the default model.

2873. MAR00169
   hexanoyl-CoA [cytosol] <=> hexanoyl-CoA [mitochondria]
   Genes: DBI

2874. Transport of Hexanoate, Cytosol
   hexanoyl-CoA [cytosol] <=> hexanoyl-CoA [extracellular]

2875. Transport of W-Carboxy Leukotriene B4, Active Transport
   20-COOH-LTB4 [cytosol] + ATP [cytosol] + H2O [cytosol] => ADP [cytosol] + H+ [cytosol] + Pi [cytosol] + 20-COOH-LTB4 [extracellular]
   Evidence: PMID 7966417 Closed in the default model.

2876. Transport of W-Hydroxyl Leukotriene B4, Intracellular Transport
   20-OH-LTB4 [endoplasmic reticulum] + ATP [endoplasmic reticulum] + H2O [endoplasmic reticulum] => 20-OH-LTB4 [cytosol] + ADP [endoplasmic reticulum] + H+ [endoplasmic reticulum] + Pi [endoplasmic reticulum]
   Evidence: PMID 7966417 Closed in the default model.

2877. Transport of W-Hydroxyl Leukotriene B4, Active Transport
   20-OH-LTB4 [cytosol] + ATP [cytosol] + H2O [cytosol] => ADP [cytosol] + H+ [cytosol] + Pi [cytosol] + 20-OH-LTB4 [extracellular]
   Evidence: PMID 7966417 Closed in the default model.

2878. Transport of L-Pipecolic Acid by Sodium Symport, Extracellular
   Na+ [cytosol] + L-pipecolate [cytosol] <=> Na+ [extracellular] + L-pipecolate [extracellular]
   Evidence: PMID 7464982

2879. Transport of L-Pipecolic Acid by Sodium Symport, Intracellular
   Na+ [cytosol] + L-pipecolate [cytosol] <=> L-pipecolate [peroxisome] + Na+ [peroxisome]
   Evidence: PMID 7464982

2880. Transport of Lathosterol, Energy Dependant
   ATP [cytosol] + H2O [cytosol] + lathosterol [cytosol] => ADP [cytosol] + H+ [cytosol] + Pi [cytosol] + lathosterol [extracellular]

2881. Transport of Lathosterol, Diffusion
   lathosterol [cytosol] => lathosterol [extracellular] Closed in the default model.

2882. Transport of (R)-Mevalonate
   (R)-mevalonate [cytosol] <=> (R)-mevalonate [extracellular]
   Evidence: PMID 3643925

2883. Transport of N- (Omega)-Hydroxyarginine, Diffusion
   N-(omega)-hydroxyarginine [cytosol] => N-(omega)-hydroxyarginine [extracellular] Closed in the default model.

2884. Transport of Phenylacetate by Diffusion
   phenylacetate [cytosol] <=> phenylacetate [extracellular]

2885. Transport of Erythro-5-Hydroxy-L-Lysinium, Diffusion
   L-hydroxylysine [cytosol] <=> L-hydroxylysine [extracellular]

2886. Transport of O-Phospho-L-Serine, Diffusion
   3-phosphoserine [cytosol] <=> 3-phosphoserine [extracellular]

2887. Transport of L-Saccharopinate, Intracellular
   saccharopine [cytosol] => saccharopine [mitochondria] Closed in the default model.

2888. Transport of L-Saccharopinate, Extracellular
   saccharopine [cytosol] => saccharopine [extracellular] Closed in the default model.

2889. Transport of Sebacic Acid by Diffusion
   Sebacicacid [cytosol] <=> Sebacicacid [extracellular]
   Evidence: PMID 20086080, 16829065, 19801636, 10446294

2890. Transport of Suberic Acid by Diffusion
   Suberic Acid [cytosol] <=> Suberic Acid [extracellular]
   Evidence: PMID 20086080, 16829065, 19801636, 10446294

2891. Transport of Cis-5, 8-Tetradecadienoic Acid, Active Transport
   ATP [cytosol] + H2O [cytosol] + Cia-5,8, Tetradecadienoic Acid [cytosol] => ADP [cytosol] + H+ [cytosol] + Pi [cytosol] + Cia-5,8, Tetradecadienoic Acid [extracellular]
   Evidence: PMID 24653705, 9831619, 5555776, 23104810 Closed in the default model.

2892. Transport of Cis-5, 8-Tetradecadienoic Acid, Diffusion
   Cia-5,8, Tetradecadienoic Acid [cytosol] => Cia-5,8, Tetradecadienoic Acid [extracellular] Closed in the default model.

2893. Transport of L-Threonate by Active Transport
   ATP [cytosol] + H2O [cytosol] + threonate [cytosol] => ADP [cytosol] + H+ [cytosol] + Pi [cytosol] + threonate [extracellular]
   Evidence: PMID 10420182 Closed in the default model.

2894. Transport of Urocanate
   urocanate [cytosol] <=> urocanate [extracellular]

2895. Transport of W-Hydroxyl Arachidonic Acid, Intracellular
   10-HETE [endoplasmic reticulum] + ATP [endoplasmic reticulum] + H2O [endoplasmic reticulum] => 10-HETE [cytosol] + ADP [endoplasmic reticulum] + H+ [endoplasmic reticulum] + Pi [endoplasmic reticulum]
   Evidence: PMID 24653705, 9831619, 5555776, 23104810 Closed in the default model.

2896. Transport of Acetyl Isoleucine, Intracellular
   Acetyl Isoleucine (Chemspider Id: 9964364) [mitochondria] => Acetyl Isoleucine (Chemspider Id: 9964364) [cytosol] Closed in the default model.

2897. Transport of Acetyl Isoleucine, Extracellular
   Acetyl Isoleucine (Chemspider Id: 9964364) [cytosol] => Acetyl Isoleucine (Chemspider Id: 9964364) [extracellular] Closed in the default model.

2898. Transport of Acetyl Leucine, Intracellular
   N-Acetylleucine [mitochondria] => N-Acetylleucine [cytosol] Closed in the default model.

2899. Transport of Acetyl Leucine, Extracellular
   N-Acetylleucine [cytosol] => N-Acetylleucine [extracellular] Closed in the default model.

2900. Transport of Acetyl Homoserine, Intracellular
   Acetylhomoserine [mitochondria] => Acetylhomoserine [cytosol] Closed in the default model.

2901. Transport of Acetyl Homoserine, Extracellular
   Acetylhomoserine [cytosol] => Acetylhomoserine [extracellular] Closed in the default model.

2902. Transport of Phenylacetylglycine, Extracellular
   Phenylacetylglycine_phacgly [cytosol] => Phenylacetylglycine_phacgly [extracellular] Closed in the default model.

2903. Transport of Estriol
   ATP [cytosol] + estriol [cytosol] + H2O [cytosol] => ADP [cytosol] + estriol [extracellular] + H+ [cytosol] + Pi [cytosol]
   Evidence: PMID 19489700 Closed in the default model.

2904. P-Cresol Uptake into the Liver
   P-Cresol [extracellular] => P-Cresol [cytosol]
   Evidence: PMID 21343587

2905. Transport of Trehalose, Reversible
   trehalose [extracellular] => trehalose [cytosol]
   Evidence: PMID 12065209 Closed in the default model.

2906. Transport of 16Alpha-Hydroxyestrone
   16alpha-hydroxyestrone [cytosol] <=> 16alpha-hydroxyestrone [extracellular]
   Evidence: PMID 24870542

2907. Transport of Maltotetraose, Reversible
   maltotetraose [extracellular] <=> maltotetraose [cytosol]
   Evidence: PMID 24870542
   MetaNetX MNXR101361

2908. Transport of 6,7-Dihydrobiopterin
   dihydrobiopterin [cytosol] <=> dihydrobiopterin [extracellular]
   Evidence: PMID 24870542

2909. Transport of AlaArgCys, Extracellular
   H+ [extracellular] + Alanyl-Arginyl-Cysteine [extracellular] => H+ [cytosol] + Alanyl-Arginyl-Cysteine [cytosol]
   Genes: SLC15A1 or SLC15A2 Closed in the default model.

2910. Transport of AlaArgGly, Extracellular
   H+ [extracellular] + Alanyl-Arginyl-Glycine [extracellular] => H+ [cytosol] + Alanyl-Arginyl-Glycine [cytosol]
   Genes: SLC15A1 or SLC15A2 Closed in the default model.

2911. Transport of AlaAsnLeu, Extracellular
   H+ [extracellular] + Alanyl-Asparaginyl-Leucine [extracellular] => H+ [cytosol] + Alanyl-Asparaginyl-Leucine [cytosol]
   Genes: SLC15A1 or SLC15A2 Closed in the default model.

2912. Transport of AlaGlyLys, Extracellular
   H+ [extracellular] + Alanyl-Glycyl-Lysine [extracellular] => H+ [cytosol] + Alanyl-Glycyl-Lysine [cytosol]
   Genes: SLC15A1 or SLC15A2 Closed in the default model.

2913. Transport of AlaHisAla, Extracellular
   H+ [extracellular] + Alanyl-Histidyl-Alanine [extracellular] => H+ [cytosol] + Alanyl-Histidyl-Alanine [cytosol]
   Genes: SLC15A1 or SLC15A2 Closed in the default model.

2914. Transport of AlaLysThr, Extracellular
   H+ [extracellular] + Alanyl-Lysine-Threonine [extracellular] => H+ [cytosol] + Alanyl-Lysine-Threonine [cytosol]
   Genes: SLC15A1 or SLC15A2 Closed in the default model.

2915. Transport of ArgAlaAla, Extracellular
   H+ [extracellular] + Arginyl-Alanyl-Alanine [extracellular] => H+ [cytosol] + Arginyl-Alanyl-Alanine [cytosol]
   Genes: SLC15A1 or SLC15A2 Closed in the default model.

2916. Transport of ArgAlaPhe, Extracellular
   H+ [extracellular] + Arginyl-Alanine-Phenylalanine [extracellular] => H+ [cytosol] + Arginyl-Alanine-Phenylalanine [cytosol]
   Genes: SLC15A1 or SLC15A2 Closed in the default model.

2917. Transport of ArgAlaThr, Extracellular
   H+ [extracellular] + Arginyl-Alanyl-Threonine [extracellular] => H+ [cytosol] + Arginyl-Alanyl-Threonine [cytosol]
   Genes: SLC15A1 or SLC15A2 Closed in the default model.

2918. Transport of ArgArg, Extracellular
   H+ [extracellular] + Arginyl-Arginine [extracellular] => H+ [cytosol] + Arginyl-Arginine [cytosol]
   Genes: SLC15A1 or SLC15A2 Closed in the default model.

2919. Transport of ArgArgLys, Extracellular
   H+ [extracellular] + Arginyl-Arginyl-Lysine [extracellular] => H+ [cytosol] + Arginyl-Arginyl-Lysine [cytosol]
   Genes: SLC15A1 or SLC15A2 Closed in the default model.

2920. Transport of ArgArgMet, Extracellular
   H+ [extracellular] + Arginyl-Arginyl-Metheonine [extracellular] => H+ [cytosol] + Arginyl-Arginyl-Metheonine [cytosol]
   Genes: SLC15A1 or SLC15A2 Closed in the default model.

2921. Transport of ArgCysGly, Extracellular
   H+ [extracellular] + Arginyl-Cystinyl-Glycine [extracellular] => H+ [cytosol] + Arginyl-Cystinyl-Glycine [cytosol]
   Genes: SLC15A1 or SLC15A2 Closed in the default model.

2922. Transport of ArgCysSer, Extracellular
   H+ [extracellular] + Arginyl-Cystinyl-Serine [extracellular] => H+ [cytosol] + Arginyl-Cystinyl-Serine [cytosol]
   Genes: SLC15A1 or SLC15A2 Closed in the default model.

2923. Transport of ArgGluGlu, Extracellular
   H+ [extracellular] + Arginyl-Glutamyl-Glutamate [extracellular] => H+ [cytosol] + Arginyl-Glutamyl-Glutamate [cytosol]
   Genes: SLC15A1 or SLC15A2 Closed in the default model.

2924. Transport of ArgGluPro, Extracellular
   H+ [extracellular] + Arginyl-Glutamyl-Proline [extracellular] => H+ [cytosol] + Arginyl-Glutamyl-Proline [cytosol]
   Genes: SLC15A1 or SLC15A2 Closed in the default model.

2925. Transport of ArgGlyGly, Extracellular
   H+ [extracellular] + Arginyl-Glycyl-Glycine [extracellular] => H+ [cytosol] + Arginyl-Glycyl-Glycine [cytosol]
   Genes: SLC15A1 or SLC15A2 Closed in the default model.

2926. Transport of ArgHisThr, Extracellular
   H+ [extracellular] + Arginyl-Histidyl-Threonine [extracellular] => H+ [cytosol] + Arginyl-Histidyl-Threonine [cytosol]
   Genes: SLC15A1 or SLC15A2 Closed in the default model.

2927. Transport of ArgLeuPhe, Extracellular
   H+ [extracellular] + Arginyl-Leucyl-Phenylalanine [extracellular] => H+ [cytosol] + Arginyl-Leucyl-Phenylalanine [cytosol]
   Genes: SLC15A1 or SLC15A2 Closed in the default model.

2928. Transport of ArgLysAsp, Extracellular
   H+ [extracellular] + Arginyl-Lysyl-Aspartate [extracellular] <=> H+ [cytosol] + Arginyl-Lysyl-Aspartate [cytosol]
   Genes: SLC15A1 or SLC15A2

2929. Transport of ArgPheArg, Extracellular
   H+ [extracellular] + Arginyl-Phenylalanine-Arginine [extracellular] => H+ [cytosol] + Arginyl-Phenylalanine-Arginine [cytosol]
   Genes: SLC15A1 or SLC15A2 Closed in the default model.

2930. Transport of ArgProMet, Extracellular
   H+ [extracellular] + Arginyl-Prolyl-Methionine [extracellular] => H+ [cytosol] + Arginyl-Prolyl-Methionine [cytosol]
   Genes: SLC15A1 or SLC15A2 Closed in the default model.

2931. Transport of ArgProThr, Extracellular
   H+ [extracellular] + Arginyl-Prolyl-Threonine [extracellular] => H+ [cytosol] + Arginyl-Prolyl-Threonine [cytosol]
   Genes: SLC15A1 or SLC15A2 Closed in the default model.

2932. Transport of ArgSerSer, Extracellular
   H+ [extracellular] + Arginyl-Seryl-Serine [extracellular] => H+ [cytosol] + Arginyl-Seryl-Serine [cytosol]
   Genes: SLC15A1 or SLC15A2 Closed in the default model.

2933. Transport of ArgtyrVal, Extracellular
   H+ [extracellular] + Argtyrval [extracellular] => H+ [cytosol] + Argtyrval [cytosol]
   Genes: SLC15A1 or SLC15A2 Closed in the default model.

2934. Transport of ArgValCys, Extracellular
   H+ [extracellular] + Arginyl-Valyl-Cysteine [extracellular] => H+ [cytosol] + Arginyl-Valyl-Cysteine [cytosol]
   Genes: SLC15A1 or SLC15A2 Closed in the default model.

2935. Transport of ArgValTrp, Extracellular
   H+ [extracellular] + Arginyl-Valyl-Tryptophan [extracellular] => H+ [cytosol] + Arginyl-Valyl-Tryptophan [cytosol]
   Genes: SLC15A1 or SLC15A2 Closed in the default model.

2936. Transport of AsnAsnArg, Extracellular
   H+ [extracellular] + Asparaginyl-Asparaginyl-Arginine [extracellular] => H+ [cytosol] + Asparaginyl-Asparaginyl-Arginine [cytosol]
   Genes: SLC15A1 or SLC15A2 Closed in the default model.

2937. Transport of AsnCysCys, Extracellular
   H+ [extracellular] + Asparaginyl-Cysteinyl-Cysteine [extracellular] => H+ [cytosol] + Asparaginyl-Cysteinyl-Cysteine [cytosol]
   Genes: SLC15A1 or SLC15A2 Closed in the default model.

2938. Transport of AsnMetPro, Extracellular
   H+ [extracellular] + Asparaginyl-Methionyl-Proline [extracellular] => H+ [cytosol] + Asparaginyl-Methionyl-Proline [cytosol]
   Genes: SLC15A1 or SLC15A2 Closed in the default model.

2939. Transport of AsnPheAsp, Extracellular
   H+ [extracellular] + Asparaginyl-Phenylalanyl-Aspartate [extracellular] => H+ [cytosol] + Asparaginyl-Phenylalanyl-Aspartate [cytosol]
   Genes: SLC15A1 or SLC15A2 Closed in the default model.

2940. Transport of AsnPheCys, Extracellular
   H+ [extracellular] + Asparaginyl-Phenylalanyl-Cysteine [extracellular] => H+ [cytosol] + Asparaginyl-Phenylalanyl-Cysteine [cytosol]
   Genes: SLC15A1 or SLC15A2 Closed in the default model.

2941. Transport of AsntyrGly, Extracellular
   H+ [extracellular] + Asparaginyl-Tyrosyl-Glycine [extracellular] => H+ [cytosol] + Asparaginyl-Tyrosyl-Glycine [cytosol]
   Genes: SLC15A1 or SLC15A2 Closed in the default model.

2942. Transport of AsntyrPhe, Extracellular
   H+ [extracellular] + Asparaginyl-Tyrosyl-Phenylalanine [extracellular] => H+ [cytosol] + Asparaginyl-Tyrosyl-Phenylalanine [cytosol]
   Genes: SLC15A1 or SLC15A2 Closed in the default model.

2943. Transport of AsntyrThr, Extracellular
   H+ [extracellular] + Asparaginyl-Tyrosyl-Threonine [extracellular] => H+ [cytosol] + Asparaginyl-Tyrosyl-Threonine [cytosol]
   Genes: SLC15A1 or SLC15A2 Closed in the default model.

2944. Transport of AspAlaArg, Extracellular
   H+ [extracellular] + Asparaginyl-Alanyl-Arginine [extracellular] => H+ [cytosol] + Asparaginyl-Alanyl-Arginine [cytosol]
   Genes: SLC15A1 or SLC15A2 Closed in the default model.

2945. Transport of AspAsnGlu, Extracellular
   H+ [extracellular] + Aspartyl-Asparaginyl-Glutamate [extracellular] => H+ [cytosol] + Aspartyl-Asparaginyl-Glutamate [cytosol]
   Genes: SLC15A1 or SLC15A2 Closed in the default model.

2946. Transport of AspGlu, Extracellular
   H+ [extracellular] + Aspartyl-Glutamate [extracellular] => H+ [cytosol] + Aspartyl-Glutamate [cytosol]
   Genes: SLC15A1 or SLC15A2 Closed in the default model.

2947. Transport of AspGluPro, Extracellular
   H+ [extracellular] + Aspartyl-Glutamyl-Proline [extracellular] => H+ [cytosol] + Aspartyl-Glutamyl-Proline [cytosol]
   Genes: SLC15A1 or SLC15A2 Closed in the default model.

2948. Transport of AspGluTrp, Extracellular
   H+ [extracellular] + Aspartyl-Glutamyl-Tryptophan [extracellular] => H+ [cytosol] + Aspartyl-Glutamyl-Tryptophan [cytosol]
   Genes: SLC15A1 or SLC15A2 Closed in the default model.

2949. Transport of AspHisCys, Extracellular
   H+ [extracellular] + Aspartyl-Histidyl-Cysteine [extracellular] => H+ [cytosol] + Aspartyl-Histidyl-Cysteine [cytosol]
   Genes: SLC15A1 or SLC15A2 Closed in the default model.

2950. Transport of AspHisPro, Extracellular
   H+ [extracellular] + Aspartyl-Histidyl-Proline [extracellular] => H+ [cytosol] + Aspartyl-Histidyl-Proline [cytosol]
   Genes: SLC15A1 or SLC15A2 Closed in the default model.

2951. Transport of AspLysGlu, Extracellular
   H+ [extracellular] + Aspartyl-Lysyl-Glutamate [extracellular] => H+ [cytosol] + Aspartyl-Lysyl-Glutamate [cytosol]
   Genes: SLC15A1 or SLC15A2 Closed in the default model.

2952. Transport of AspLysHis, Extracellular
   H+ [extracellular] + Aspartyl-Lysyl-Histidine [extracellular] => H+ [cytosol] + Aspartyl-Lysyl-Histidine [cytosol]
   Genes: SLC15A1 or SLC15A2 Closed in the default model.

2953. Transport of AspMetAsp, Extracellular
   H+ [extracellular] + Aspartyl-Methionyl-Aspartate [extracellular] => H+ [cytosol] + Aspartyl-Methionyl-Aspartate [cytosol]
   Genes: SLC15A1 or SLC15A2 Closed in the default model.

2954. Transport of AspProLys, Extracellular
   H+ [extracellular] + Aspartyl-Prolyl-Lysine [extracellular] => H+ [cytosol] + Aspartyl-Prolyl-Lysine [cytosol]
   Genes: SLC15A1 or SLC15A2 Closed in the default model.

2955. Transport of AspValAsn, Extracellular
   H+ [extracellular] + Aspartyl-Valyl-Asparagine [extracellular] => H+ [cytosol] + Aspartyl-Valyl-Asparagine [cytosol]
   Genes: SLC15A1 or SLC15A2 Closed in the default model.

2956. Transport of CysAsnMet, Extracellular
   H+ [extracellular] + Cystyl-Asparaginyl-Methionine [extracellular] => H+ [cytosol] + Cystyl-Asparaginyl-Methionine [cytosol]
   Genes: SLC15A1 or SLC15A2 Closed in the default model.

2957. Transport of CysAspPhe, Extracellular
   H+ [extracellular] + Cystyl-Aspartyl-Phenylalanine [extracellular] => H+ [cytosol] + Cystyl-Aspartyl-Phenylalanine [cytosol]
   Genes: SLC15A1 or SLC15A2 Closed in the default model.

2958. Transport of CysCys, Extracellular
   H+ [extracellular] + Cystyl-Cysteine [extracellular] => H+ [cytosol] + Cystyl-Cysteine [cytosol]
   Genes: SLC15A1 or SLC15A2 Closed in the default model.

2959. Transport of CysGlnMet, Extracellular
   H+ [extracellular] + Cystyl-Glutaminyl-Methionine [extracellular] => H+ [cytosol] + Cystyl-Glutaminyl-Methionine [cytosol]
   Genes: SLC15A1 or SLC15A2 Closed in the default model.

2960. Transport of CysGluHis, Extracellular
   H+ [extracellular] + Cystyl-Glutamyl-Histidine [extracellular] => H+ [cytosol] + Cystyl-Glutamyl-Histidine [cytosol]
   Genes: SLC15A1 or SLC15A2 Closed in the default model.

2961. Transport of CysGluTrp, Extracellular
   H+ [extracellular] + Cystyl-Glutamyl-Tryptophan [extracellular] => H+ [cytosol] + Cystyl-Glutamyl-Tryptophan [cytosol]
   Genes: SLC15A1 or SLC15A2 Closed in the default model.

2962. Transport of CysLeuThr, Extracellular
   H+ [extracellular] + Cystyl-Leucyl-Threonine [extracellular] => H+ [cytosol] + Cystyl-Leucyl-Threonine [cytosol]
   Genes: SLC15A1 or SLC15A2 Closed in the default model.

2963. Transport of CysSerMet, Extracellular
   H+ [extracellular] + Cystyl-Seryl-Methionine [extracellular] => H+ [cytosol] + Cystyl-Seryl-Methionine [cytosol]
   Genes: SLC15A1 or SLC15A2 Closed in the default model.

2964. Transport of CystyrAsn, Extracellular
   H+ [extracellular] + Cystyl-Tyrosyl-Asparagine [extracellular] => H+ [cytosol] + Cystyl-Tyrosyl-Asparagine [cytosol]
   Genes: SLC15A1 or SLC15A2 Closed in the default model.

2965. Transport of GlnAsnGln, Extracellular
   H+ [extracellular] + Glutaminyl-Asparaginyl-Glutamine [extracellular] => H+ [cytosol] + Glutaminyl-Asparaginyl-Glutamine [cytosol]
   Genes: SLC15A1 or SLC15A2 Closed in the default model.

2966. Transport of GlnHisHis, Extracellular
   H+ [extracellular] + Glutaminyl-Histidyl-Histidine [extracellular] => H+ [cytosol] + Glutaminyl-Histidyl-Histidine [cytosol]
   Genes: SLC15A1 or SLC15A2 Closed in the default model.

2967. Transport of GlnHisLys, Extracellular
   H+ [extracellular] + Glutaminyl-Histidyl-Lysine [extracellular] => H+ [cytosol] + Glutaminyl-Histidyl-Lysine [cytosol]
   Genes: SLC15A1 or SLC15A2 Closed in the default model.

2968. Transport of GlnLysLys, Extracellular
   H+ [extracellular] + Glutaminyl-Lysyl-Lysine [extracellular] => H+ [cytosol] + Glutaminyl-Lysyl-Lysine [cytosol]
   Genes: SLC15A1 or SLC15A2 Closed in the default model.

2969. Transport of GlnLysTrp, Extracellular
   H+ [extracellular] + Glutaminyl-Lysyl-Tryptophan [extracellular] => H+ [cytosol] + Glutaminyl-Lysyl-Tryptophan [cytosol]
   Genes: SLC15A1 or SLC15A2 Closed in the default model.

2970. Transport of GlnProGlu, Extracellular
   H+ [extracellular] + Glutaminyl-Prolyl-Glutamate [extracellular] => H+ [cytosol] + Glutaminyl-Prolyl-Glutamate [cytosol]
   Genes: SLC15A1 or SLC15A2 Closed in the default model.

2971. Transport of GlnTrpGlu, Extracellular
   H+ [extracellular] + Glutaminyl-Tryptophanyl-Glutamate [extracellular] => H+ [cytosol] + Glutaminyl-Tryptophanyl-Glutamate [cytosol]
   Genes: SLC15A1 or SLC15A2 Closed in the default model.

2972. Transport of GlntyrLeu, Extracellular
   H+ [extracellular] + Glutaminyl-Tyrosyl-Leucine [extracellular] => H+ [cytosol] + Glutaminyl-Tyrosyl-Leucine [cytosol]
   Genes: SLC15A1 or SLC15A2 Closed in the default model.

2973. Transport of GluArgLeu, Extracellular
   H+ [extracellular] + Glutaminyl-Arginyl-Leucine [extracellular] => H+ [cytosol] + Glutaminyl-Arginyl-Leucine [cytosol]
   Genes: SLC15A1 or SLC15A2 Closed in the default model.

2974. Transport of GluAsnLeu, Extracellular
   H+ [extracellular] + Glutaminyl-Asparaginyl-Leucine [extracellular] => H+ [cytosol] + Glutaminyl-Asparaginyl-Leucine [cytosol]
   Genes: SLC15A1 or SLC15A2 Closed in the default model.

2975. Transport of GluGlu, Extracellular
   H+ [extracellular] + Glutamyl-Glutamate [extracellular] => H+ [cytosol] + Glutamyl-Glutamate [cytosol]
   Genes: SLC15A1 or SLC15A2 Closed in the default model.

2976. Transport of GluIleLys, Extracellular
   H+ [extracellular] + Glutamyl-Isoleucyl-Lysine [extracellular] => H+ [cytosol] + Glutamyl-Isoleucyl-Lysine [cytosol]
   Genes: SLC15A1 or SLC15A2 Closed in the default model.

2977. Transport of GluLeu, Extracellular
   H+ [extracellular] + Glutamyl-Leucine [extracellular] => H+ [cytosol] + Glutamyl-Leucine [cytosol]
   Genes: SLC15A1 or SLC15A2 Closed in the default model.

2978. Transport of GluMet, Extracellular
   H+ [extracellular] + Glutamyl-Methionine [extracellular] => H+ [cytosol] + Glutamyl-Methionine [cytosol]
   Genes: SLC15A1 or SLC15A2 Closed in the default model.

2979. Transport of GluMetHis, Extracellular
   H+ [extracellular] + Glutamyl-Methioninyl-Histidine [extracellular] => H+ [cytosol] + Glutamyl-Methioninyl-Histidine [cytosol]
   Genes: SLC15A1 or SLC15A2 Closed in the default model.

2980. Transport of GluThr, Extracellular
   H+ [extracellular] + Glutamyl-Threonine [extracellular] => H+ [cytosol] + Glutamyl-Threonine [cytosol]
   Genes: SLC15A1 or SLC15A2 Closed in the default model.

2981. Transport of GluThrLys, Extracellular
   H+ [extracellular] + Glutamyl-Threonyl-Lysine [extracellular] => H+ [cytosol] + Glutamyl-Threonyl-Lysine [cytosol]
   Genes: SLC15A1 or SLC15A2 Closed in the default model.

2982. Transport of GluTrpAla, Extracellular
   H+ [extracellular] + Glutamyl-Tryptophanyl-Alanine [extracellular] => H+ [cytosol] + Glutamyl-Tryptophanyl-Alanine [cytosol]
   Genes: SLC15A1 or SLC15A2 Closed in the default model.

2983. Transport of GlyHisAsn, Extracellular
   H+ [extracellular] + Glycyl-Histidyl-Asparagine [extracellular] => H+ [cytosol] + Glycyl-Histidyl-Asparagine [cytosol]
   Genes: SLC15A1 or SLC15A2 Closed in the default model.

2984. Transport of GlyHisLys, Extracellular
   H+ [extracellular] + Glycyl-Histidyl-Lysine [extracellular] => H+ [cytosol] + Glycyl-Histidyl-Lysine [cytosol]
   Genes: SLC15A1 or SLC15A2 Closed in the default model.

2985. Transport of GlyLysCys, Extracellular
   H+ [extracellular] + Glycyl-Lysyl-Cysteine [extracellular] => H+ [cytosol] + Glycyl-Lysyl-Cysteine [cytosol]
   Genes: SLC15A1 or SLC15A2 Closed in the default model.

2986. Transport of GlyLysPhe, Extracellular
   H+ [extracellular] + Glycyl-Lysyl-Phenylalanine [extracellular] => H+ [cytosol] + Glycyl-Lysyl-Phenylalanine [cytosol]
   Genes: SLC15A1 or SLC15A2 Closed in the default model.

2987. Transport of GlytyrLys, Extracellular
   H+ [extracellular] + Glycyl-Tyrosyl-Lysine [extracellular] => H+ [cytosol] + Glycyl-Tyrosyl-Lysine [cytosol]
   Genes: SLC15A1 or SLC15A2 Closed in the default model.

2988. Transport of GlyValHis, Extracellular
   H+ [extracellular] + Glycyl-Valyl-Histidine [extracellular] => H+ [cytosol] + Glycyl-Valyl-Histidine [cytosol]
   Genes: SLC15A1 or SLC15A2 Closed in the default model.

2989. Transport of HisArgCys, Extracellular
   H+ [extracellular] + Histidyl-Arginyl-Cysteine [extracellular] => H+ [cytosol] + Histidyl-Arginyl-Cysteine [cytosol]
   Genes: SLC15A1 or SLC15A2 Closed in the default model.

2990. Transport of HisArgSer, Extracellular
   H+ [extracellular] + Histidyl-Arginyl-Serine [extracellular] => H+ [cytosol] + Histidyl-Arginyl-Serine [cytosol]
   Genes: SLC15A1 or SLC15A2 Closed in the default model.

2991. Transport of HisAsp, Extracellular
   H+ [extracellular] + Histidyl-Aspartate [extracellular] => H+ [cytosol] + Histidyl-Aspartate [cytosol]
   Genes: SLC15A1 or SLC15A2 Closed in the default model.

2992. Transport of HisCysCys, Extracellular
   H+ [extracellular] + Histidyl-Cystyl-Cysteine [extracellular] => H+ [cytosol] + Histidyl-Cystyl-Cysteine [cytosol]
   Genes: SLC15A1 or SLC15A2 Closed in the default model.

2993. Transport of HisGlnAla, Extracellular
   H+ [extracellular] + Histidyl-Glutaminyl-Alanine [extracellular] => H+ [cytosol] + Histidyl-Glutaminyl-Alanine [cytosol]
   Genes: SLC15A1 or SLC15A2 Closed in the default model.

2994. Transport of HisGlu, Extracellular
   H+ [extracellular] + Histidyl-Glutamate [extracellular] => H+ [cytosol] + Histidyl-Glutamate [cytosol]
   Genes: SLC15A1 or SLC15A2 Closed in the default model.

2995. Transport of HisGluGln, Extracellular
   H+ [extracellular] + Histidyl-Glutamyl-Glutamine [extracellular] => H+ [cytosol] + Histidyl-Glutamyl-Glutamine [cytosol]
   Genes: SLC15A1 or SLC15A2 Closed in the default model.

2996. Transport of HisGlyLys, Extracellular
   H+ [extracellular] + Histidyl-Lysyl-Lysine [extracellular] => H+ [cytosol] + Histidyl-Lysyl-Lysine [cytosol]
   Genes: SLC15A1 or SLC15A2 Closed in the default model.

2997. Transport of HisHisLys, Extracellular
   H+ [extracellular] + Histidyl-Histidyl-Lysine [extracellular] => H+ [cytosol] + Histidyl-Histidyl-Lysine [cytosol]
   Genes: SLC15A1 or SLC15A2 Closed in the default model.

2998. Transport of HisLysAla, Extracellular
   H+ [extracellular] + Histidyl-Lysyl-Alanine [extracellular] => H+ [cytosol] + Histidyl-Lysyl-Alanine [cytosol]
   Genes: SLC15A1 or SLC15A2 Closed in the default model.

2999. Transport of HisLysGlu, Extracellular
   H+ [extracellular] + Histidyl-Lysyl-Glutamate [extracellular] => H+ [cytosol] + Histidyl-Lysyl-Glutamate [cytosol]
   Genes: SLC15A1 or SLC15A2 Closed in the default model.

3000. Transport of HisLysIle, Extracellular
   H+ [extracellular] + Histidyl-Lysyl-Isoleucine [extracellular] => H+ [cytosol] + Histidyl-Lysyl-Isoleucine [cytosol]
   Genes: SLC15A1 or SLC15A2 Closed in the default model.

3001. Transport of HisLysThr, Extracellular
   H+ [extracellular] + Histidyl-Lysyl-Threonine [extracellular] => H+ [cytosol] + Histidyl-Lysyl-Threonine [cytosol]
   Genes: SLC15A1 or SLC15A2 Closed in the default model.

3002. Transport of HisLysVal, Extracellular
   H+ [extracellular] + Histidyl-Lysyl-Valine [extracellular] => H+ [cytosol] + Histidyl-Lysyl-Valine [cytosol]
   Genes: SLC15A1 or SLC15A2 Closed in the default model.

3003. Transport of HisMet, Extracellular
   H+ [extracellular] + Histidyl-Methionine [extracellular] => H+ [cytosol] + Histidyl-Methionine [cytosol]
   Genes: SLC15A1 or SLC15A2 Closed in the default model.

3004. Transport of HisMetGln, Extracellular
   H+ [extracellular] + Histidyl-Methionyl-Glutamine [extracellular] => H+ [cytosol] + Histidyl-Methionyl-Glutamine [cytosol]
   Genes: SLC15A1 or SLC15A2 Closed in the default model.

3005. Transport of HisPheArg, Extracellular
   H+ [extracellular] + Histidyl-Phenylalanyl-Arginine [extracellular] => H+ [cytosol] + Histidyl-Phenylalanyl-Arginine [cytosol]
   Genes: SLC15A1 or SLC15A2 Closed in the default model.

3006. Transport of HisProLys, Extracellular
   H+ [extracellular] + Histidyl-Prolyl-Lysine [extracellular] => H+ [cytosol] + Histidyl-Prolyl-Lysine [cytosol]
   Genes: SLC15A1 or SLC15A2 Closed in the default model.

3007. Transport of HisTrpHis, Extracellular
   H+ [extracellular] + Histidyl-Tryptophanyl-Histidine [extracellular] => H+ [cytosol] + Histidyl-Tryptophanyl-Histidine [cytosol]
   Genes: SLC15A1 or SLC15A2 Closed in the default model.

3008. Transport of IleArgIle, Extracellular
   H+ [extracellular] + Isoleucyl-Arginyl-Isoleucine [extracellular] => H+ [cytosol] + Isoleucyl-Arginyl-Isoleucine [cytosol]
   Genes: SLC15A1 or SLC15A2 Closed in the default model.

3009. Transport of IleAsnHis, Extracellular
   H+ [extracellular] + Isoleucyl-Asparaginyl-Histidine [extracellular] => H+ [cytosol] + Isoleucyl-Asparaginyl-Histidine [cytosol]
   Genes: SLC15A1 or SLC15A2 Closed in the default model.

3010. Transport of IleAsp, Extracellular
   H+ [extracellular] + Isolecyl-Aspartate [extracellular] => H+ [cytosol] + Isolecyl-Aspartate [cytosol]
   Genes: SLC15A1 or SLC15A2 Closed in the default model.

3011. Transport of IleGlnGlu, Extracellular
   H+ [extracellular] + Isolecyl-Glutaminyl-Glutamate [extracellular] => H+ [cytosol] + Isolecyl-Glutaminyl-Glutamate [cytosol]
   Genes: SLC15A1 or SLC15A2 Closed in the default model.

3012. Transport of IleGlyArg, Extracellular
   H+ [extracellular] + Isolecyl-Glycyl-Arginine [extracellular] => H+ [cytosol] + Isolecyl-Glycyl-Arginine [cytosol]
   Genes: SLC15A1 or SLC15A2 Closed in the default model.

3013. Transport of IleProLys, Extracellular
   H+ [extracellular] + Isolecyl-Prolyl-Lysine [extracellular] => H+ [cytosol] + Isolecyl-Prolyl-Lysine [cytosol]
   Genes: SLC15A1 or SLC15A2 Closed in the default model.

3014. Transport of IleSerArg, Extracellular
   H+ [extracellular] + Isolecyl-Seryl-Arginine [extracellular] => H+ [cytosol] + Isolecyl-Seryl-Arginine [cytosol]
   Genes: SLC15A1 or SLC15A2 Closed in the default model.

3015. Transport of IleTrptyr, Extracellular
   H+ [extracellular] + Isolecyl-Tryptophanyl-Tyrosine [extracellular] => H+ [cytosol] + Isolecyl-Tryptophanyl-Tyrosine [cytosol]
   Genes: SLC15A1 or SLC15A2 Closed in the default model.

3016. Transport of LeuAlaArg, Extracellular
   H+ [extracellular] + Leucyl-Alanyl-Arginine [extracellular] => H+ [cytosol] + Leucyl-Alanyl-Arginine [cytosol]
   Genes: SLC15A1 or SLC15A2 Closed in the default model.

3017. Transport of LeuAsnAsp, Extracellular
   H+ [extracellular] + Leucyl-Asparaginyl-Aspartate [extracellular] => H+ [cytosol] + Leucyl-Asparaginyl-Aspartate [cytosol]
   Genes: SLC15A1 or SLC15A2 Closed in the default model.

3018. Transport of LeuAspLys, Extracellular
   H+ [extracellular] + Leucyl-Aspartyl-Lysine [extracellular] => H+ [cytosol] + Leucyl-Aspartyl-Lysine [cytosol]
   Genes: SLC15A1 or SLC15A2 Closed in the default model.

3019. Transport of LeuLeuTrp, Extracellular
   H+ [extracellular] + Leucyl-Leucyl-Tryptophan [extracellular] => H+ [cytosol] + Leucyl-Leucyl-Tryptophan [cytosol]
   Genes: SLC15A1 or SLC15A2 Closed in the default model.

3020. Transport of LeuPro, Extracellular
   H+ [extracellular] + Leucyl-Proline [extracellular] => H+ [cytosol] + Leucyl-Proline [cytosol]
   Genes: SLC15A1 or SLC15A2 Closed in the default model.

3021. Transport of LeuProArg, Extracellular
   H+ [extracellular] + Leucyl-Prolyl-Arginine [extracellular] => H+ [cytosol] + Leucyl-Prolyl-Arginine [cytosol]
   Genes: SLC15A1 or SLC15A2 Closed in the default model.

3022. Transport of LeuSerTrp, Extracellular
   H+ [extracellular] + Leucyl-Seryl-Tryptophan [extracellular] => H+ [cytosol] + Leucyl-Seryl-Tryptophan [cytosol]
   Genes: SLC15A1 or SLC15A2 Closed in the default model.

3023. Transport of LeuTrp, Extracellular
   H+ [extracellular] + Leucyl-Tryptophan [extracellular] => H+ [cytosol] + Leucyl-Tryptophan [cytosol]
   Genes: SLC15A1 or SLC15A2 Closed in the default model.

3024. Transport of LeuTrpArg, Extracellular
   H+ [extracellular] + Leucyl-Tryptophanyl-Arginine [extracellular] => H+ [cytosol] + Leucyl-Tryptophanyl-Arginine [cytosol]
   Genes: SLC15A1 or SLC15A2 Closed in the default model.

3025. Transport of Leutyrtyr, Extracellular
   H+ [extracellular] + Leucyl-Tyrosyl-Tyrosine [extracellular] => H+ [cytosol] + Leucyl-Tyrosyl-Tyrosine [cytosol]
   Genes: SLC15A1 or SLC15A2 Closed in the default model.

3026. Transport of LeuVal, Extracellular
   H+ [extracellular] + Leucyl-Valine [extracellular] => H+ [cytosol] + Leucyl-Valine [cytosol]
   Genes: SLC15A1 or SLC15A2 Closed in the default model.

3027. Transport of LysArgLeu, Extracellular
   H+ [extracellular] + Lysyl-Arginyl-Leucine [extracellular] => H+ [cytosol] + Lysyl-Arginyl-Leucine [cytosol]
   Genes: SLC15A1 or SLC15A2 Closed in the default model.

3028. Transport of LysCysHis, Extracellular
   H+ [extracellular] + Lysyl-Cysteinyl-Histidine [extracellular] => H+ [cytosol] + Lysyl-Cysteinyl-Histidine [cytosol]
   Genes: SLC15A1 or SLC15A2 Closed in the default model.

3029. Transport of LysGlnPhe, Extracellular
   H+ [extracellular] + Lysyl-Glutaminyl-Phenylalanine [extracellular] => H+ [cytosol] + Lysyl-Glutaminyl-Phenylalanine [cytosol]
   Genes: SLC15A1 or SLC15A2 Closed in the default model.

3030. Transport of LysGluGlu, Extracellular
   H+ [extracellular] + Lysyl-Glutamyl-Glutamate [extracellular] => H+ [cytosol] + Lysyl-Glutamyl-Glutamate [cytosol]
   Genes: SLC15A1 or SLC15A2 Closed in the default model.

3031. Transport of LysLysLys, Extracellular
   H+ [extracellular] + Lysyl-Lysyl-Lysine [extracellular] <=> H+ [cytosol] + Lysyl-Lysyl-Lysine [cytosol]
   Genes: SLC15A1 or SLC15A2

Subsystem: Transport reactions